One subsystem of model_spneumoniaeR6 (BioSystemsUM/biomeneco), a genome-scale metabolic model of an organism or community that the file does not name: 38 reactions and 8 genes.

1. (R)-3-Hydroxydodecanoyl-[acp]<=>trans-Dodec-2-enoyl-[acp]+H2O, EC 2.3.1.85, 2.3.1.86, 4.2.1.59
   (R)-3-Hydroxydodecanoyl-[acp] <=> H2O + trans-Dodec-2-enoyl-[acp]  (inlasmic)
   Genes: fabZ [spr0384]

2. Dodecanoyl-[acyl-carrierprotein]+NAD+<=>trans-Dodec-2-enoyl-[acp]+NADH+H+, EC 1.3.1.9, 2.3.1.86
   Dodecanoyl-[acyl-carrier protein] + NAD+ <=> NADH + H+ + trans-Dodec-2-enoyl-[acp]  (inlasmic)
   Genes: fabK [spr0379]

3. (3R)-3-Hydroxyoctanoyl-[acyl-carrierprotein]+NADP+<=>3-Oxooctanoyl-[acp]+NADPH+H+, EC 1.1.1.100, 2.3.1.85, 2.3.1.86
   (3R)-3-Hydroxyoctanoyl-[acyl-carrier protein] + NADP+ <=> 3-Oxooctanoyl-[acp] + H+ + NADPH  (inlasmic)
   Genes: fabG [spr0381] or fabG [spr0701] or spr0710

4. (3R)-3-Hydroxypalmitoyl-[acyl-carrierprotein]+NADP+<=>3-Oxohexadecanoyl-[acp]+NADPH+H+, EC 1.1.1.100, 2.3.1.85, 2.3.1.86
   (3R)-3-Hydroxypalmitoyl-[acyl-carrier protein] + NADP+ <=> 3-Oxohexadecanoyl-[acp] + H+ + NADPH  (inlasmic)
   Genes: fabG [spr0701] or spr0710 or fabG [spr0381]

5. (R)-3-Hydroxyhexanoyl-[acp]+NADP+<=>3-Oxohexanoyl-[acp]+NADPH+H+, EC 1.1.1.100, 2.3.1.85, 2.3.1.86
   NADP+ + (R)-3-Hydroxyhexanoyl-[acp] <=> 3-Oxohexanoyl-[acp] + H+ + NADPH  (inlasmic)
   Genes: spr0710 or fabG [spr0701] or fabG [spr0381]

6. Tetradecanoyl-[acp]+NAD+<=>trans-Tetradec-2-enoyl-[acp]+NADH+H+, EC 1.3.1.9, 2.3.1.86
   Tetradecanoyl-[acp] + NAD+ <=> NADH + H+ + trans-Tetradec-2-enoyl-[acp]  (inlasmic)
   Genes: fabK [spr0379]

7. (3R)-3-Hydroxytetradecanoyl-[acyl-carrierprotein]<=>trans-Tetradec-2-enoyl-[acp]+H2O, EC 2.3.1.85, 2.3.1.86, 4.2.1.59
   (3R)-3-Hydroxytetradecanoyl-[acyl-carrier protein] <=> H2O + trans-Tetradec-2-enoyl-[acp]  (inlasmic)
   Genes: fabZ [spr0384]

8. Hexadecanoyl-[acp]+NAD+<=>trans-Hexadec-2-enoyl-[acp]+NADH+H+, EC 1.3.1.9, 2.3.1.86
   Hexadecanoyl-[acp] + NAD+ <=> NADH + H+ + trans-Hexadec-2-enoyl-[acp]  (inlasmic)
   Genes: fabK [spr0379]

9. (3R)-3-Hydroxypalmitoyl-[acyl-carrierprotein]<=>trans-Hexadec-2-enoyl-[acp]+H2O, EC 2.3.1.85, 2.3.1.86, 4.2.1.59
   (3R)-3-Hydroxypalmitoyl-[acyl-carrier protein] <=> H2O + trans-Hexadec-2-enoyl-[acp]  (inlasmic)
   Genes: fabZ [spr0384]

10. Decanoyl-[acp]+NAD+<=>trans-Dec-2-enoyl-[acp]+NADH+H+, EC 1.3.1.9, 2.3.1.86
   Decanoyl-[acp] + NAD+ <=> NADH + H+ + trans-Dec-2-enoyl-[acp]  (inlasmic)
   Genes: fabK [spr0379]

11. (3R)-3-Hydroxydecanoyl-[acyl-carrierprotein]<=>trans-Dec-2-enoyl-[acp]+H2O, EC 2.3.1.85, 2.3.1.86, 4.2.1.59
   (3R)-3-Hydroxydecanoyl-[acyl-carrier protein] <=> H2O + trans-Dec-2-enoyl-[acp]  (inlasmic)
   Genes: fabZ [spr0384]

12. (3R)-3-Hydroxyoctanoyl-[acyl-carrierprotein]<=>trans-Oct-2-enoyl-[acp]+H2O, EC 2.3.1.85, 2.3.1.86, 4.2.1.59
   (3R)-3-Hydroxyoctanoyl-[acyl-carrier protein] <=> H2O + trans-Oct-2-enoyl-[acp]  (inlasmic)
   Genes: fabZ [spr0384]

13. Octanoyl-[acp]+NAD+<=>trans-Oct-2-enoyl-[acp]+NADH+H+, EC 1.3.1.9, 2.3.1.86
   Octanoyl-[acp] + NAD+ <=> NADH + H+ + trans-Oct-2-enoyl-[acp]  (inlasmic)
   Genes: fabK [spr0379]

14. Butyryl-[acp]+NAD+<=>But-2-enoyl-[acyl-carrierprotein]+NADH+H+, EC 1.3.1.9, 2.3.1.86
   Butyryl-[acp] + NAD+ <=> NADH + H+ + But-2-enoyl-[acyl-carrier protein]  (inlasmic)
   Genes: fabK [spr0379]

15. (3R)-3-Hydroxybutanoyl-[acyl-carrierprotein]<=>But-2-enoyl-[acyl-carrierprotein]+H2O, EC 4.2.1.59
   (3R)-3-Hydroxybutanoyl-[acyl-carrier protein] <=> H2O + But-2-enoyl-[acyl-carrier protein]  (inlasmic)
   Genes: fabZ [spr0384]

16. (3R)-3-Hydroxydecanoyl-[acyl-carrierprotein]+NADP+<=>3-Oxodecanoyl-[acp]+NADPH+H+, EC 1.1.1.100, 2.3.1.85, 2.3.1.86
   NADP+ + (3R)-3-Hydroxydecanoyl-[acyl-carrier protein] <=> H+ + NADPH + 3-Oxodecanoyl-[acp]  (inlasmic)
   Genes: spr0710 or fabG [spr0701] or fabG [spr0381]

17. (R)-3-Hydroxydodecanoyl-[acp]+NADP+<=>3-Oxododecanoyl-[acp]+NADPH+H+, EC 1.1.1.100, 2.3.1.85, 2.3.1.86
   NADP+ + (R)-3-Hydroxydodecanoyl-[acp] <=> H+ + 3-Oxododecanoyl-[acp] + NADPH  (inlasmic)
   Genes: fabG [spr0701] or spr0710 or fabG [spr0381]

18. Hexanoyl-[acp]+NAD+<=>trans-Hex-2-enoyl-[acp]+NADH+H+, EC 1.3.1.9, 2.3.1.86
   Hexanoyl-[acp] + NAD+ <=> NADH + H+ + trans-Hex-2-enoyl-[acp]  (inlasmic)
   Genes: fabK [spr0379]

19. (R)-3-Hydroxyhexanoyl-[acp]<=>trans-Hex-2-enoyl-[acp]+H2O, EC 2.3.1.85, 2.3.1.86, 4.2.1.59
   (R)-3-Hydroxyhexanoyl-[acp] <=> H2O + trans-Hex-2-enoyl-[acp]  (inlasmic)
   Genes: fabZ [spr0384]

20. (3R)-3-Hydroxytetradecanoyl-[acyl-carrierprotein]+NADP+<=>3-Oxotetradecanoyl-[acp]+NADPH+H+, EC 1.1.1.100, 2.3.1.85, 2.3.1.86
   NADP+ + (3R)-3-Hydroxytetradecanoyl-[acyl-carrier protein] <=> H+ + 3-Oxotetradecanoyl-[acp] + NADPH  (inlasmic)
   Genes: spr0710 or fabG [spr0381] or fabG [spr0701]

21. (3R)-3-Hydroxybutanoyl-[acyl-carrierprotein]+NADP+<=>Acetoacetyl-[acp]+NADPH+H+, EC 1.1.1.100, 2.3.1.85, 2.3.1.86
   NADP+ + (3R)-3-Hydroxybutanoyl-[acyl-carrier protein] <=> H+ + Acetoacetyl-[acp] + NADPH  (inlasmic)
   Genes: fabG [spr0701]

22. Hexadecanoyl-[acp]+H2O=>Acyl-carrierprotein+Hexadecanoicacid, EC 2.3.1.85, 3.1.2.14
   H2O + Hexadecanoyl-[acp] => Acyl-carrier protein + Hexadecanoic acid  (inlasmic)
   Genes: spr1265

23. Acetyl-CoA+Acyl-carrierprotein=>CoA+Acetyl-[acyl-carrierprotein], EC 2.3.1.180, 2.3.1.85, 2.3.1.86
   Acetyl-CoA + Acyl-carrier protein => Acetyl-[acyl-carrier protein] + CoA  (inlasmic)
   Genes: fabH [spr0377]

24. Acetyl-[acyl-carrierprotein]+Malonyl-[acyl-carrierprotein]=>Acetoacetyl-[acp]+CO2+Acyl-carrierprotein, EC 2.3.1.179, 2.3.1.180, 2.3.1.41, 2.3.1.85, 2.3.1.86
   Acetyl-[acyl-carrier protein] + Malonyl-[acyl-carrier protein] => Acyl-carrier protein + Acetoacetyl-[acp] + CO2  (inlasmic)
   Genes: fabH [spr0377]

25. Malonyl-CoA+Acyl-carrierprotein=>CoA+Malonyl-[acyl-carrierprotein], EC 2.3.1.39, 2.3.1.85, 2.3.1.86
   Acyl-carrier protein + Malonyl-CoA => CoA + Malonyl-[acyl-carrier protein]  (inlasmic)
   Genes: fabD [spr0380]

26. Decanoyl-[acp]+Malonyl-[acyl-carrierprotein]=>3-Oxododecanoyl-[acp]+CO2+Acyl-carrierprotein, EC 2.3.1.179, 2.3.1.180, 2.3.1.41, 2.3.1.85, 2.3.1.86
   Malonyl-[acyl-carrier protein] + Decanoyl-[acp] => Acyl-carrier protein + 3-Oxododecanoyl-[acp] + CO2  (inlasmic)
   Genes: fabH [spr0377] or fabF [spr0382]

27. Dodecanoyl-[acyl-carrierprotein]+Malonyl-[acyl-carrierprotein]=>3-Oxotetradecanoyl-[acp]+CO2+Acyl-carrierprotein, EC 2.3.1.179, 2.3.1.180, 2.3.1.41, 2.3.1.85, 2.3.1.86
   Dodecanoyl-[acyl-carrier protein] + Malonyl-[acyl-carrier protein] => 3-Oxotetradecanoyl-[acp] + Acyl-carrier protein + CO2  (inlasmic)
   Genes: fabF [spr0382] or fabH [spr0377]

28. Hexanoyl-[acp]+Malonyl-[acyl-carrierprotein]=>3-Oxooctanoyl-[acp]+CO2+Acyl-carrierprotein, EC 2.3.1.179, 2.3.1.180, 2.3.1.41, 2.3.1.85, 2.3.1.86
   Hexanoyl-[acp] + Malonyl-[acyl-carrier protein] => 3-Oxooctanoyl-[acp] + Acyl-carrier protein + CO2  (inlasmic)
   Genes: fabF [spr0382] or fabH [spr0377]

29. Tetradecanoyl-[acp]+Malonyl-[acyl-carrierprotein]=>3-Oxohexadecanoyl-[acp]+CO2+Acyl-carrierprotein, EC 2.3.1.179, 2.3.1.180, 2.3.1.41, 2.3.1.85, 2.3.1.86
   Tetradecanoyl-[acp] + Malonyl-[acyl-carrier protein] => 3-Oxohexadecanoyl-[acp] + Acyl-carrier protein + CO2  (inlasmic)
   Genes: fabH [spr0377] or fabF [spr0382]

30. Octanoyl-[acp]+Malonyl-[acyl-carrierprotein]=>3-Oxodecanoyl-[acp]+CO2+Acyl-carrierprotein, EC 2.3.1.179, 2.3.1.180, 2.3.1.41, 2.3.1.85, 2.3.1.86
   Octanoyl-[acp] + Malonyl-[acyl-carrier protein] => Acyl-carrier protein + CO2 + 3-Oxodecanoyl-[acp]  (inlasmic)
   Genes: fabH [spr0377] or fabF [spr0382]

31. Butyryl-[acp]+Malonyl-[acyl-carrierprotein]=>3-Oxohexanoyl-[acp]+CO2+Acyl-carrierprotein, EC 2.3.1.179, 2.3.1.180, 2.3.1.41, 2.3.1.85, 2.3.1.86
   Malonyl-[acyl-carrier protein] + Butyryl-[acp] => 3-Oxohexanoyl-[acp] + Acyl-carrier protein + CO2  (inlasmic)
   Genes: fabH [spr0377] or fabF [spr0382]

32. Hexadecanoyl-[acp]+Malonyl-[acyl-carrierprotein]=>3-Oxostearoyl-[acp]+Acyl-carrierprotein+CO2, EC 2.3.1.179, 2.3.1.199, 2.3.1.41
   Hexadecanoyl-[acp] + Malonyl-[acyl-carrier protein] => Acyl-carrier protein + CO2 + 3-Oxostearoyl-[acp]  (inlasmic)
   Genes: fabF [spr0382]

33. 3-Oxostearoyl-[acp]+NADPH+H+<=>3-Hydroxyoctadecanoyl-[acp]+NADP+, EC 1.1.1.100
   H+ + NADPH + 3-Oxostearoyl-[acp] <=> NADP+ + 3-Hydroxyoctadecanoyl-[acp]  (inlasmic)
   Genes: spr0710 or fabG [spr0381] or fabG [spr0701]

34. 3-Hydroxyoctadecanoyl-[acp]<=>(2E)-Octadecenoyl-[acp]+H2O, EC 4.2.1.134
   3-Hydroxyoctadecanoyl-[acp] <=> H2O + (2E)-Octadecenoyl-[acp]  (inlasmic)

35. (2E)-Octadecenoyl-[acp]+NADH+H+<=>Octadecanoyl-[acyl-carrierprotein]+NAD+, EC 1.3.1.93
   NADH + (2E)-Octadecenoyl-[acp] + H+ <=> Octadecanoyl-[acyl-carrier protein] + NAD+  (inlasmic)

36. Tetradecanoyl-[acp]+H2O=>Acyl-carrierprotein+Tetradecanoicacid, EC 3.1.2.14
   H2O + Tetradecanoyl-[acp] => Acyl-carrier protein + Tetradecanoic acid  (inlasmic)
   Genes: spr1265

37. Dodecanoyl-[acyl-carrierprotein]+H2O=>Acyl-carrierprotein+Dodecanoicacid, EC 3.1.2.14, 3.1.2.21
   H2O + Dodecanoyl-[acyl-carrier protein] => Acyl-carrier protein + Dodecanoic acid  (inlasmic)
   Genes: spr1265

38. 1Acyl-ACP+500H20=>1Fattyacid+500ACP
   H2O + Acyl-[acyl-carrier protein] => Acyl-carrier protein + Fatty acid  (inlasmic)

Subsystem: Fatty acid biosynthesis